Nicotinate and nicotinamide metabolism in Desulfovibrio fairfieldensis
Subsystem of 44742.4 (emmamglass/ProbioticsAndWomensHealth), a genome-scale metabolic model of Desulfovibrio fairfieldensis. It holds 16 reactions and 18 genes.
The model file names no subsystems; reactions are grouped by the subsystem or pathway that their identifiers have in BiGG, VMH, KEGG or MetaCyc, so a group may be only a fragment of its pathway.
Identifiers like dfi:AXF13_01820 are KEGG genes, often of other species, which seem to stand in for this genome's matching genes.

1. NAD diphosphatase, EC 3.6.1.22, 3.6.1.9
   H2O + NAD => Nicotinamide ribonucleotide + AMP + 2 H+  (cytosol)
   Genes: dfi:AXF13_01820

2. Nicotinamide-D-ribonucleotide amidohydrolase, EC 3.5.1.42
   H2O + Nicotinamide ribonucleotide <=> NH3 + Nicotinate ribonucleotide  (cytosol)
   Genes: dfi:AXF13_08530

3. Deamino-NAD+ nucleotidohydrolase, EC 3.6.1.22, 3.6.1.9
   Deamido-NAD + H2O <=> AMP + 2 H+ + Nicotinate ribonucleotide  (cytosol)
   Genes: dfi:AXF13_01820

4. Nicotinate Phosphoribosyltransferase, EC 2.4.2.11
   PPi + Nicotinate ribonucleotide <=> PRPP + Niacin  (cytosol)
   Genes: aaxa:NCTC10138_01451

5. Nicotinate D-ribonucleoside:orthophosphate ribosyltransferase, EC 2.4.2.1
   Nicotinate D-ribonucleoside + Phosphate <=> H+ + Niacin + Ribose 1-phosphate  (cytosol)
   Genes: dfi:AXF13_00345 or ols:Olsu_1422

6. nicotinate:NADP+ 6-oxidoreductase (hydroxylating), EC 1.17.1.5
   H2O + NADP + Niacin <=> 6-Hydroxynicotinate + NADPH + H+  (cytosol)
   Genes: dti:Desti_0416

7. N-Ribosylnicotinamide:orthophosphate ribosyltransferase, EC 2.4.2.1
   N-Ribosylnicotinamide + Phosphate <=> Nicotinamide + H+ + Ribose 1-phosphate  (cytosol)
   Genes: dfi:AXF13_00345 or ols:Olsu_1422

8. Atp:Nicotinamide-Nucleotide Adenylyltransferase, Nucleus, EC 2.7.7.1, 2.7.7.18
   ATP + Nicotinate ribonucleotide => PPi + Deamido-NAD  (cytosol)
   Genes: dfi:AXF13_00945 or gdj:Gdia_1083

9. Nad(+) Synthase (Glutamine-Hydrolysing), EC 6.3.5.1
   H2O + ATP + L-Glutamine + Deamido-NAD => NAD + PPi + AMP + L-Glutamate + 2 H+  (cytosol)
   Genes: dfi:AXF13_01795

10. Nicotinate D-ribonucleotide phosphohydrolase, EC 3.1.3.5
   H2O + Nicotinate ribonucleotide => Phosphate + Nicotinate D-ribonucleoside  (cytosol)
   Genes: dfi:AXF13_05710 or dfi:AXF13_14435

11. Atp:Nicotinamide-Nucleotide Adenylyltransferase, Nucleus, EC 2.7.7.1, 2.7.7.18
   ATP + Nicotinamide ribonucleotide <=> NAD + PPi  (cytosol)
   Genes: dfi:AXF13_00945 or gdj:Gdia_1083

12. Nicotinamide ribonucleotide phosphohydrolase, EC 3.1.3.5
   H2O + Nicotinamide ribonucleotide <=> Phosphate + N-Ribosylnicotinamide  (cytosol)
   Genes: dfi:AXF13_05710 or dfi:AXF13_14435

13. Nad(P)(+) Transhydrogenase (B-Specific), EC 1.6.1.1, 1.6.1.2, 1.6.1.3
   NAD + NADPH <=> NADH + NADP  (cytosol)
   Genes: dfi:AXF13_01530 or dfi:AXF13_01540 or dfi:AXF13_01535

14. L-Aspartate Oxidase, EC 1.4.3.16
   O2 + L-Aspartate => H2O2 + Iminoaspartate  (cytosol)
   Genes: dfi:AXF13_08785

15. Quinolinate Synthase, EC 2.5.1.72
   Glycerone-phosphate + Iminoaspartate => Quinolinate + 2 H2O + Phosphate + H+  (cytosol)
   Genes: saga:M5M_19155 or dfi:AXF13_08780

16. Rxnbwi-19.X, EC 2.7.1.23
   ATP + NAD <=> NADP + ADP + H+  (cytosol)
   Genes: dfi:AXF13_06550

Genes: saga:M5M_19155, dfi:AXF13_08780, dfi:AXF13_01820, dfi:AXF13_01530, dfi:AXF13_01540, dfi:AXF13_01535, aaxa:NCTC10138_01451, dfi:AXF13_00345, ols:Olsu_1422, dfi:AXF13_08530, dfi:AXF13_08785, dfi:AXF13_00945, gdj:Gdia_1083, dti:Desti_0416, dfi:AXF13_05710, dfi:AXF13_14435, dfi:AXF13_01795, dfi:AXF13_06550